Ubiquinone and other terpenoid-quinone biosynthesis in Candidatus Protochlamydia naegleriophila
Subsystem of KBase model GCF_001499655.1, a genome-scale metabolic model of Candidatus Protochlamydia naegleriophila. It holds 14 reactions and 9 genes.
The model file names no subsystems; reactions are grouped by the subsystem or pathway that their identifiers have in BiGG, VMH, KEGG or MetaCyc, so a group may be only a fragment of its pathway.

1. L-Tyrosine:2-oxoglutarate aminotransferase, EC 2.6.1.1, 2.6.1.5, 2.6.1.57
   2-Oxoglutarate + L-Tyrosine <-> L-Glutamate + p-hydroxyphenylpyruvate  (cytosol)
   Genes: PNK_RS07190 and PNK_RS05625 and PNK_RS00260

2. Chorismate hydroxymutase, EC 5.4.4.2, 5.4.99.6
   Chorismate <-> Isochorismate  (cytosol)
   Genes: PNK_RS04010 or PNK_RS04010

3. 2-succinyl-5-enolpyruvyl-6-hydroxy-3-cyclohexene-1-carboxylate synthase, EC 2.2.1.9
   2-Oxoglutarate + H+ + Isochorismate -> CO2 + 2-Succinyl-5-enolpyruvyl-6-hydroxy-3-cyclohexene-1-carboxylate  (cytosol)
   Genes: PNK_RS04015

4. 2-succinyl-6-hydroxy-2,4-cyclohexadiene-1-carboxylate synthase, EC 4.2.99.20
   2-Succinyl-5-enolpyruvyl-6-hydroxy-3-cyclohexene-1-carboxylate -> Pyruvate + SHCHC  (cytosol)
   Genes: PNK_RS04020

5. (1R,6R)-6-hydroxy-2-succinylcyclohexa-2,4-diene-1-carboxylate hydrolyase (2-succinylbenzoate-forming), EC 4.2.1.113
   SHCHC -> H2O + Succinylbenzoate  (cytosol)
   Genes: PNK_RS08180

6. O-Succinylbenzoate:CoA ligase (AMP-forming), EC 6.2.1.26
   ATP + CoA + Succinylbenzoate -> PPi + AMP + H+ + Succinylbenzoyl-CoA  (cytosol)
   Genes: PNK_RS04045

7. O-Succinylbenzoyl-CoA 1,4-dihydroxy-2-naphthoate-lyase, EC 4.1.3.36
   Succinylbenzoyl-CoA -> CoA + 1-4-Dihydroxy-2-naphthoate  (cytosol)
   Genes: PNK_RS04035

8. 4-(2-carboxyphenyl)-4-oxobutanoyl-CoA dehydratase (cyclizing), EC 4.1.3.36
   H+ + Succinylbenzoyl-CoA -> H2O + 1,4-Dihydroxy-2-naphthoyl-CoA  (cytosol)
   Genes: PNK_RS04035

9. all-trans-octaprenyl-diphosphate:4-hydroxybenzoate 3-octaprenyltransferase, EC 2.5.1.-, 2.5.1.39
   4-Hydroxybenzoate + Farnesylfarnesylgeraniol -> PPi + H+ + 3-Octaprenyl-4-hydroxybenzoate  (cytosol)

10. 3-octaprenyl-4-hydroxybenzoate carboxy-lyase, EC 4.1.1.-
   H+ + 3-Octaprenyl-4-hydroxybenzoate -> CO2 + 2-Octaprenylphenol  (cytosol)

11. S-adenosyl-L-methionine:3-(all-trans-octaprenyl)benzene-1,2-diol 2-O-methyltransferase, EC 2.1.1.222
   S-Adenosyl-L-methionine + 2-Octaprenyl-6-hydroxyphenol -> S-Adenosyl-homocysteine + H+ + 2-Octaprenyl-6-methoxyphenol  (cytosol)

12. rxn03397_c0, EC 2.1.1.201
   S-Adenosyl-L-methionine + 2-Octaprenyl-6-methoxy-1,4-benzoquinone -> S-Adenosyl-homocysteine + H+ + 2-Octaprenyl-3-methyl-6-methoxy-1,4-benzoquinone  (cytosol)

13. 2-Octaprenyl-3-methyl-6-methoxy-1,4-benzoquinone ,NADPH2:oxygen oxidoreductase, EC 1.14.13.-
   NADPH + O2 + H+ + 2-Octaprenyl-3-methyl-6-methoxy-1,4-benzoquinone -> H2O + NADP + 2-Octaprenyl-3-methyl-5-hydroxy-6-methoxy-1,4-benzoquinone  (cytosol)

14. 3-demethylubiquinone-9 3-o-methyltransferase, EC 2.1.1.64
   S-Adenosyl-L-methionine + 2-Octaprenyl-3-methyl-5-hydroxy-6-methoxy-1,4-benzoquinone -> S-Adenosyl-homocysteine + H+ + Ubiquinone-8  (cytosol)